Putative Transporters in Pseudomonas putida KT2440
Subsystem of Pseudomonas putida KT2440 (jmcamza/biotech-strains-gems), a genome-scale metabolic model of Pseudomonas putida KT2440. It holds 5 reactions and 3 genes.
The model file names no subsystems; reactions are grouped by the subsystem or pathway that their identifiers have in BiGG, VMH, KEGG or MetaCyc, so a group may be only a fragment of its pathway.

1. D-galactarte transport via proton symport, reversible
   D-Galactarate [extracellular space] + H+ [extracellular space] <-> D-Galactarate [cytosol] + H+ [cytosol]
   Genes: NP_745736.1

2. D-glucarate transport via proton symport, reversible
   D-Glucarate [extracellular space] + H+ [extracellular space] <-> D-Glucarate [cytosol] + H+ [cytosol]
   Genes: NP_745736.1

3. 3-hydroxycinnamic acid transport via proton symport, reversible
   3-hydroxycinnamic acid [extracellular space] + H+ [extracellular space] <-> 3-hydroxycinnamic acid [cytosol] + H+ [cytosol]
   Genes: NP_745489.1

4. 3-(3-hydroxyphenyl)propionate transport via proton symport, reversible
   3-(3-hydroxy-phenyl)propionate [extracellular space] + H+ [extracellular space] <-> 3-(3-hydroxy-phenyl)propionate [cytosol] + H+ [cytosol]
   Genes: NP_745489.1

5. 3-phenylpropionate transport via proton symport, reversible
   H+ [extracellular space] + Phenylpropanoate [extracellular space] <-> H+ [cytosol] + Phenylpropanoate [cytosol]
   Genes: NP_743986.1